One subsystem of AGORA 1.03 Morganella morganii subsp. morganii KT, a genome-scale metabolic model of Morganella morganii subsp. morganii KT: 194 reactions and 167 genes (part 1 of 2).

reaction | equation | compartment | EC | gene rule | PMID
meso-2,6-Diaminoheptanedioate transport via proton symport, reversible | meso-2,6-Diaminoheptanedioate [extracellular space] + H+ [extracellular space] <=> meso-2,6-Diaminoheptanedioate [cytosol] + H+ [cytosol] | several | - | - | -
L-Dopa transport in via proton symport | L-dopa [extracellular space] + H+ [extracellular space] => L-dopa [cytosol] + H+ [cytosol] | several | - | - | -
3-Methyl-2-oxopentanoate transport via proton symport reversible | 3-methyl-2-oxopentanoate [extracellular space] + H+ [extracellular space] <=> 3-methyl-2-oxopentanoate [cytosol] + H+ [cytosol] | several | - | - | -
4-aminobenzoic acid transport via proton symport | 4-Aminobenzoate [extracellular space] + H+ [extracellular space] => 4-Aminobenzoate [cytosol] + H+ [cytosol] | several | - | - | -
4-Hydroxybenzoate transport via proton symport | 4-hydroxybenzoate [extracellular space] + H+ [extracellular space] <=> 4-hydroxybenzoate [cytosol] + H+ [cytosol] | several | - | - | -
L-Dopa transport in via proton symport | 5-hydroxy-L-tryptophan [extracellular space] + H+ [extracellular space] => 5-hydroxy-L-tryptophan [cytosol] + H+ [cytosol] | several | - | - | -
Acetoacetate Transport via Proton Symport | acetoacetate [extracellular space] + H+ [extracellular space] <=> acetoacetate [cytosol] + H+ [cytosol] | several | - | g.24411.CDS.2020 | -
Acetaldehyde Reversible Transport | acetaldehyde [extracellular space] <=> acetaldehyde [cytosol] | several | - | - | -
N-Acetyl-D-glucosamine transport via PEP:Pyr PTS | N-acetyl-D-glucosamine [extracellular space] + Phosphoenolpyruvate [cytosol] => N-acetyl-D-glucosamine 6-phosphate(2-) [cytosol] + pyruvate [cytosol] | several | - | g.24411.CDS.730 and g.24411.CDS.3659 and g.24411.CDS.730 and g.24411.CDS.3568 | -
Acetate Reversible Transport via Proton Symport | acetate [extracellular space] + H+ [extracellular space] <=> acetate [cytosol] + H+ [cytosol] | several | - | - | -
Adenosine Transport Cnt3 | Adenosine [extracellular space] + H+ [extracellular space] <=> Adenosine [cytosol] + H+ [cytosol] | several | - | g.24411.CDS.2759 or g.24411.CDS.3296 | -
Adenosylcobalamin transport via ABC system | Adenosylcobalamin [extracellular space] + ATP [cytosol] + H2O [cytosol] => Adenosylcobalamin [cytosol] + ADP [cytosol] + H+ [cytosol] + phosphate [cytosol] | several | - | (g.24411.CDS.3343 or g.24411.CDS.2) and g.24411.CDS.1487 and (g.24411.CDS.161 or g.24411.CDS.2024 or g.24411.CDS.3066) | -
2-oxoglutarate reversible transport via symport | 2-Oxoglutarate [extracellular space] + H+ [extracellular space] <=> 2-Oxoglutarate [cytosol] + H+ [cytosol] | several | - | g.24411.CDS.1238 | -
L-alanyl-L-aspartate transport via ABC system | L-alanyl-L-aspartate [extracellular space] + ATP [cytosol] + H2O [cytosol] => ADP [cytosol] + L-alanyl-L-aspartate [cytosol] + H+ [cytosol] + phosphate [cytosol] | several | - | g.24411.CDS.3132 or g.24411.CDS.3331 or g.24411.CDS.3482 or (g.24411.CDS.1513 or g.24411.CDS.3666) or (g.24411.CDS.3075 or g.24411.CDS.3375) | -
L-alanyl-L-glutamine transport via ABC system | L-alanyl-L-glutamine [extracellular space] + ATP [cytosol] + H2O [cytosol] => ADP [cytosol] + L-alanyl-L-glutamine [cytosol] + H+ [cytosol] + phosphate [cytosol] | several | - | g.24411.CDS.3132 or g.24411.CDS.3331 or g.24411.CDS.3482 or (g.24411.CDS.3666 or g.24411.CDS.1513) or (g.24411.CDS.3375 or g.24411.CDS.3075) | -
L-alanyl-L-glutamate transport via ABC system | L-alanyl-L-glutamate [extracellular space] + ATP [cytosol] + H2O [cytosol] => ADP [cytosol] + L-alanyl-L-glutamate [cytosol] + H+ [cytosol] + phosphate [cytosol] | several | - | g.24411.CDS.3132 or g.24411.CDS.3331 or g.24411.CDS.3482 or (g.24411.CDS.3666 or g.24411.CDS.1513) or (g.24411.CDS.3375 or g.24411.CDS.3075) | -
L-alanylglycine transport via ABC system | L-alanylglycine [extracellular space] + ATP [cytosol] + H2O [cytosol] => ADP [cytosol] + L-alanylglycine [cytosol] + H+ [cytosol] + phosphate [cytosol] | several | - | g.24411.CDS.3132 or g.24411.CDS.3331 or g.24411.CDS.3482 or (g.24411.CDS.1513 or g.24411.CDS.3666) or (g.24411.CDS.3375 or g.24411.CDS.3075) | -
L-alanyl-L-histidine transport via ABC system | L-alanyl-L-histidine [extracellular space] + ATP [cytosol] + H2O [cytosol] => ADP [cytosol] + L-alanyl-L-histidine [cytosol] + H+ [cytosol] + phosphate [cytosol] | several | - | g.24411.CDS.3132 or g.24411.CDS.3331 or g.24411.CDS.3482 or (g.24411.CDS.3666 or g.24411.CDS.1513) or (g.24411.CDS.3375 or g.24411.CDS.3075) | -
L-alanyl-L-leucine transport via ABC system | L-alanyl-L-leucine [extracellular space] + ATP [cytosol] + H2O [cytosol] => ADP [cytosol] + L-alanyl-L-leucine [cytosol] + H+ [cytosol] + phosphate [cytosol] | several | - | g.24411.CDS.3132 or g.24411.CDS.3331 or g.24411.CDS.3482 or (g.24411.CDS.3666 or g.24411.CDS.1513) or (g.24411.CDS.3375 or g.24411.CDS.3075) | -
L-alanyl-L-threonine transport via ABC system | L-alanyl-L-threonine [extracellular space] + ATP [cytosol] + H2O [cytosol] => ADP [cytosol] + L-alanyl-L-threonine [cytosol] + H+ [cytosol] + phosphate [cytosol] | several | - | g.24411.CDS.3132 or g.24411.CDS.3331 or g.24411.CDS.3482 or (g.24411.CDS.3666 or g.24411.CDS.1513) or (g.24411.CDS.3375 or g.24411.CDS.3075) | -
L-Alanine Reversible Transport via Proton Symport | L-alanine [extracellular space] + H+ [extracellular space] <=> L-alanine [cytosol] + H+ [cytosol] | several | - | - | -
Allatoin transport in via proton symport | Allantoin [extracellular space] + H+ [extracellular space] <=> Allantoin [cytosol] + H+ [cytosol] | several | - | g.24411.CDS.3640 or g.24411.CDS.954 | -
AMP transport in via proton symport, irreversible | AMP [extracellular space] + H+ [extracellular space] => AMP [cytosol] + H+ [cytosol] | several | - | - | -
arbutin transport via PEP:Pyr PTS | Arbutin [extracellular space] + Phosphoenolpyruvate [cytosol] => Arbutin 6-phosphate [cytosol] + pyruvate [cytosol] | several | - | unknown genes and g.24411.CDS.3659 and g.24411.CDS.3568 and unknown gene | -
L-arginine transport via ABC system | L-argininium(1+) [extracellular space] + ATP [cytosol] + H2O [cytosol] => ADP [cytosol] + L-argininium(1+) [cytosol] + H+ [cytosol] + phosphate [cytosol] | several | 3.6.3.21 | g.24411.CDS.913 or g.24411.CDS.718 or g.24411.CDS.849 | -
Y+Lat2 Utilized Transport | L-argininium(1+) [extracellular space] + Ornithine [cytosol] <=> L-argininium(1+) [cytosol] + Ornithine [extracellular space] | several | - | g.24411.CDS.2650 | -
putrescine/ornithine antiporter | Ornithine [cytosol] + Putrescine [extracellular space] <=> Ornithine [extracellular space] + Putrescine [cytosol] | several | - | g.24411.CDS.3286 | -
putrescine excretion (cytosol to extracellular) | Putrescine [cytosol] => Putrescine [extracellular space] | several | - | - | -
Putrescine-ABC transport | ATP [cytosol] + H2O [cytosol] + Putrescine [extracellular space] => ADP [cytosol] + H+ [cytosol] + phosphate [cytosol] + Putrescine [cytosol] | several | 3.6.3.31 | (g.24411.CDS.172 or g.24411.CDS.3617) and unknown gene and g.24411.CDS.982 and g.24411.CDS.177 and unknown gene and g.24411.CDS.274 and unknown gene | -
putrescine transport in via proton symport | H+ [extracellular space] + Putrescine [extracellular space] => H+ [cytosol] + Putrescine [cytosol] | several | - | g.24411.CDS.3286 | -
L arginine transport in via proton symport | L-argininium(1+) [extracellular space] + H+ [extracellular space] => L-argininium(1+) [cytosol] + H+ [cytosol] | several | - | - | -
L-asparagine reversible transport via proton symport | L-asparagine [extracellular space] + H+ [extracellular space] <=> L-asparagine [cytosol] + H+ [cytosol] | several | - | - | -
arsenite transport via diffusion | arsenite [extracellular space] <=> arsenite [cytosol] | several | - | g.24411.CDS.2698 | -
Arsenate transport via permease | arsenate [extracellular space] <=> arsenate [cytosol] | several | - | g.24411.CDS.2698 | -
L-aspartate transport via ABC system | L-aspartate(1-) [extracellular space] + ATP [cytosol] + H2O [cytosol] => ADP [cytosol] + L-aspartate(1-) [cytosol] + H+ [cytosol] + phosphate [cytosol] | several | 3.6.3.21 | (g.24411.CDS.872 or g.24411.CDS.2077) and g.24411.CDS.787 and g.24411.CDS.639 and g.24411.CDS.100 | -
L-asparate transport via proton symport (3 H) | L-aspartate(1-) [extracellular space] + 3 H+ [extracellular space] => L-aspartate(1-) [cytosol] + 3 H+ [cytosol] | several | - | g.24411.CDS.859 and g.24411.CDS.1495 | -
Butyrate transport via proton symport | butyrate [extracellular space] + H+ [extracellular space] => butyrate [cytosol] + H+ [cytosol] | several | - | g.24411.CDS.2020 | -
Calcium transport via proton antiport, irreversible | calcium(2+) [extracellular space] + H+ [cytosol] => calcium(2+) [cytosol] + H+ [extracellular space] | several | - | unknown gene | -
Cob(1)alamin transport via ABC system | ATP [cytosol] + Cob(I)alamin [extracellular space] + H2O [cytosol] => ADP [cytosol] + Cob(I)alamin [cytosol] + H+ [cytosol] + phosphate [cytosol] | several | 3.6.3.33 | (g.24411.CDS.2 or g.24411.CDS.3343) and (g.24411.CDS.2368 or g.24411.CDS.2243) and g.24411.CDS.1487 and (g.24411.CDS.2024 or g.24411.CDS.3066 or g.24411.CDS.161) | -
Cob(II)alamin transport via ABC system | ATP [cytosol] + Cob(II)alamin [extracellular space] + H2O [cytosol] => ADP [cytosol] + Cob(II)alamin [cytosol] + H+ [cytosol] + phosphate [cytosol] | several | - | (g.24411.CDS.3066 or g.24411.CDS.2024 or g.24411.CDS.161) and g.24411.CDS.1487 and (g.24411.CDS.2 or g.24411.CDS.3343) | -
cadmium transport out via ABC system | ATP [cytosol] + Cadmium [cytosol] + H2O [cytosol] => ADP [cytosol] + Cadmium [extracellular space] + H+ [cytosol] + phosphate [cytosol] | several | 3.6.3.3, 3.6.3.46 | g.24411.CDS.1346 or g.24411.CDS.2225 | -
L-cysteinylglycine transport via ABC system | ATP [cytosol] + L-cysteinylglycine [extracellular space] + H2O [cytosol] => ADP [cytosol] + L-cysteinylglycine [cytosol] + H+ [cytosol] + phosphate [cytosol] | several | - | g.24411.CDS.3132 or g.24411.CDS.3331 or g.24411.CDS.3482 or (g.24411.CDS.3666 or g.24411.CDS.1513) or (g.24411.CDS.3375 or g.24411.CDS.3075) | -
choline transport via proton symport, reversible | Choline [extracellular space] + H+ [extracellular space] <=> Choline [cytosol] + H+ [cytosol] | several | - | g.24411.CDS.1613 | -
citrate-Mg transport in via proton symport | Citrate-Mg [extracellular space] + H+ [extracellular space] => Citrate-Mg [cytosol] + H+ [cytosol] | several | - | g.24411.CDS.2933 | -
CO2 Transporter via Diffusion | CO2 [extracellular space] <=> CO2 [cytosol] | several | - | unknown gene | -
cytosine transport in via proton symport | cytosine [extracellular space] + H+ [extracellular space] => cytosine [cytosol] + H+ [cytosol] | several | - | (g.24411.CDS.976 and unknown gene) or (g.24411.CDS.3640 or g.24411.CDS.954) | -
L-cysteine reversible transport via proton symport | L-cysteine [extracellular space] + H+ [extracellular space] <=> L-cysteine [cytosol] + H+ [cytosol] | several | - | - | -
Cytidine Transport in via Proton Symport, Reversible | Cytidine [extracellular space] + H+ [extracellular space] <=> Cytidine [cytosol] + H+ [cytosol] | several | - | g.24411.CDS.3296 or g.24411.CDS.2759 | -
deoxyadenosine transport in via proton symport reversible | 2-deoxyadenosine [extracellular space] + H+ [extracellular space] <=> 2-deoxyadenosine [cytosol] + H+ [cytosol] | several | - | (g.24411.CDS.3296 or g.24411.CDS.2759) and unknown gene | -
D-Alanine Transport via Proton Symport | D-alanine [extracellular space] + H+ [extracellular space] <=> D-alanine [cytosol] + H+ [cytosol] | several | - | g.24411.CDS.1542 or (unknown gene and g.24411.CDS.1542) | -
deoxycytidine transport in via proton symport reversible | Deoxycytidine [extracellular space] + H+ [extracellular space] <=> Deoxycytidine [cytosol] + H+ [cytosol] | several | - | g.24411.CDS.3296 or g.24411.CDS.2759 | -
deoxyguanosine transport in via proton symport | Deoxyguanosine [extracellular space] + H+ [extracellular space] => Deoxyguanosine [cytosol] + H+ [cytosol] | several | - | g.24411.CDS.3296 or g.24411.CDS.2759 | -
deoxyinosine transport in via proton symport | Deoxyinosine [extracellular space] + H+ [extracellular space] => Deoxyinosine [cytosol] + H+ [cytosol] | several | - | g.24411.CDS.3296 or g.24411.CDS.2759 | -
Dopamine transport out via proton symport | dopaminium(1+) [cytosol] + H+ [cytosol] => dopaminium(1+) [extracellular space] + H+ [extracellular space] | several | - | - | -
Deoxyribose transport via ABC system | ATP [cytosol] + 2-deoxy-D-ribose [extracellular space] + H2O [cytosol] => ADP [cytosol] + 2-deoxy-D-ribose [cytosol] + H+ [cytosol] + phosphate [cytosol] | several | - | (g.24411.CDS.1567 or g.24411.CDS.2639) and g.24411.CDS.1200 and (g.24411.CDS.1771 or g.24411.CDS.2010 or g.24411.CDS.2028) and g.24411.CDS.1744 | -
d_Serine transport via proton symport | H+ [extracellular space] + D-serine [extracellular space] <=> H+ [cytosol] + D-serine [cytosol] | several | - | g.24411.CDS.1542 | -
deoxyuridine transport in via proton symport | Deoxyuridine [extracellular space] + H+ [extracellular space] => Deoxyuridine [cytosol] + H+ [cytosol] | several | - | g.24411.CDS.2759 or g.24411.CDS.3296 | -
D-Lactate Transport via Proton Symport | H+ [extracellular space] + (R)-lactate [extracellular space] <=> H+ [cytosol] + (R)-lactate [cytosol] | several | - | - | -
Ethanolamine transport in via proton symport | etha [extracellular space] + H+ [extracellular space] => Ethanolamine [cytosol] + H+ [cytosol] | several | - | g.24411.CDS.1278 | -
Ethanol Reversible Transport | ethanol [extracellular space] <=> ethanol [cytosol] | several | - | - | -
iron (II) transport via ABC system | ATP [cytosol] + Fe2+ [extracellular space] + H2O [cytosol] => ADP [cytosol] + Fe2+ [cytosol] + H+ [cytosol] + phosphate [cytosol] | several | - | g.24411.CDS.2149 | -
Fe2 NAD oxidoreductase | 2 Fe2+ + H+ + NAD+ <=> 2 Fe3+ + NADH | cytosol | - | g.24411.CDS.214 | -
iron (III) transport via ABC system | ATP [cytosol] + Fe3+ [extracellular space] + H2O [cytosol] => ADP [cytosol] + Fe3+ [cytosol] + H+ [cytosol] + phosphate [cytosol] | several | 3.6.3.30 | unknown gene | -
iron III transport | Fe3+ [extracellular space] => Fe3+ [cytosol] | several | - | g.24411.CDS.3438 and g.24411.CDS.3526 | -
iron (III) dicitrate transport via ABC system | ATP [cytosol] + 2 Citrate [extracellular space] + Fe3+ [extracellular space] + H2O [cytosol] => ADP [cytosol] + 2 Citrate [cytosol] + Fe3+ [cytosol] + H+ [cytosol] + phosphate [cytosol] | several | - | g.24411.CDS.2911 | -
formate transport in via proton symport | Formate [extracellular space] + H+ [extracellular space] <=> Formate [cytosol] + H+ [cytosol] | several | - | - | -
D-fructose transport via PEP:Pyr PTS | D-Fructose [extracellular space] + Phosphoenolpyruvate [cytosol] => D-Fructose 1-phosphate [cytosol] + pyruvate [cytosol] | several | - | g.24411.CDS.3568 and unknown genes and g.24411.CDS.3659 | -
fumarate reversible transport via symport | Fumarate [extracellular space] + H+ [extracellular space] <=> Fumarate [cytosol] + H+ [cytosol] | several | - | g.24411.CDS.2075 or g.24411.CDS.568 | -
Galactitol transport via PEP:Pyr PTS | galactitol [extracellular space] + Phosphoenolpyruvate [cytosol] => Galactitol 1-phosphate [cytosol] + pyruvate [cytosol] | several | - | unknown genes and g.24411.CDS.3568 and g.24411.CDS.3659 | -
D-galactose transport via ABC system | ATP [cytosol] + D-Galactose [extracellular space] + H2O [cytosol] => ADP [cytosol] + D-Galactose [cytosol] + H+ [cytosol] + phosphate [cytosol] | several | 3.6.3.17 | g.24411.CDS.2745 and g.24411.CDS.2765 and g.24411.CDS.2891 | -
D-glucosamine transport via PEP:Pyr PTS | D-Glucosamine [extracellular space] + Phosphoenolpyruvate [cytosol] => D-Glucosamine 6-phosphate [cytosol] + pyruvate [cytosol] | several | - | g.24411.CDS.3659 and g.24411.CDS.3568 | -
Glycoaldehydye reversible transport | glycolaldehyde [extracellular space] <=> glycolaldehyde [cytosol] | several | - | - | -
D-glucose transport via ABC system | ATP [cytosol] + D-glucose [extracellular space] + H2O [cytosol] => ADP [cytosol] + D-glucose [cytosol] + H+ [cytosol] + phosphate [cytosol] | several | 3.6.3.17 | - | -
D-glucose transport via PEP:Pyr PTS | D-glucose [extracellular space] + Phosphoenolpyruvate [cytosol] => D-Glucose 6-phosphate [cytosol] + pyruvate [cytosol] | several | - | (unknown gene and g.24411.CDS.3173 and unknown genes and g.24411.CDS.3568 and g.24411.CDS.3659 and g.24411.CDS.3173 and unknown gene) or ((g.24411.CDS.2416 or g.24411.CDS.684 or g.24411.CDS.2542) and (g.24411.CDS.2542 or g.24411.CDS.684 or g.24411.CDS.2416)) | -
L-glutamine transport via ABC system | ATP [cytosol] + L-glutamine [extracellular space] + H2O [cytosol] => ADP [cytosol] + L-glutamine [cytosol] + H+ [cytosol] + phosphate [cytosol] | several | 3.6.3.21 | g.24411.CDS.1216 and unknown genes | -
L-glutamine reversible transport via proton symport | L-glutamine [extracellular space] + H+ [extracellular space] <=> L-glutamine [cytosol] + H+ [cytosol] | several | - | - | -
4-aminobutyrate/glutamate antiport | 4-Aminobutanoate [cytosol] + L-glutamate(1-) [extracellular space] <=> 4-Aminobutanoate [extracellular space] + L-glutamate(1-) [cytosol] | several | - | g.24411.CDS.1989 | -
L-glutamate transport via proton symport, reversible | L-glutamate(1-) [extracellular space] + H+ [extracellular space] <=> L-glutamate(1-) [cytosol] + H+ [cytosol] | several | - | - | -
L-glutamate transport via ABC system | ATP [cytosol] + L-glutamate(1-) [extracellular space] + H2O [cytosol] => ADP [cytosol] + L-glutamate(1-) [cytosol] + H+ [cytosol] + phosphate [cytosol] | several | 3.6.3.21 | g.24411.CDS.787 and g.24411.CDS.639 and g.24411.CDS.100 and (g.24411.CDS.872 or g.24411.CDS.2077) | -
Glycyl-L-asparagine transport via ABC system | ATP [cytosol] + Glycyl-L-asparagine [extracellular space] + H2O [cytosol] => ADP [cytosol] + Glycyl-L-asparagine [cytosol] + H+ [cytosol] + phosphate [cytosol] | several | - | g.24411.CDS.3132 or g.24411.CDS.3331 or g.24411.CDS.3482 or (g.24411.CDS.3666 or g.24411.CDS.1513) or (g.24411.CDS.3075 or g.24411.CDS.3375) | -
Glycyl-L-aspartate transport via ABC system | ATP [cytosol] + Glycyl-L-aspartate [extracellular space] + H2O [cytosol] => ADP [cytosol] + Glycyl-L-aspartate [cytosol] + H+ [cytosol] + phosphate [cytosol] | several | - | g.24411.CDS.3132 or g.24411.CDS.3331 or g.24411.CDS.3482 or (g.24411.CDS.3666 or g.24411.CDS.1513) or (g.24411.CDS.3375 or g.24411.CDS.3075) | -
Glycine betaine transport via ABC system | ATP [cytosol] + glycine betaine [extracellular space] + H2O [cytosol] => ADP [cytosol] + glycine betaine [cytosol] + H+ [cytosol] + phosphate [cytosol] | several | - | g.24411.CDS.497 or g.24411.CDS.249 | -
glycerol-3-phosphate transport in via proton symport | Glycerol 3-phosphate [extracellular space] + H+ [extracellular space] <=> Glycerol 3-phosphate [cytosol] + H+ [cytosol] | several | - | g.24411.CDS.1411 | -
Gly-Cys ABC transporter | ATP [cytosol] + Gly-Cys [extracellular space] + H2O [cytosol] => ADP [cytosol] + Gly-Cys [cytosol] + H+ [cytosol] + phosphate [cytosol] | several | - | g.24411.CDS.3132 or g.24411.CDS.3331 or g.24411.CDS.3482 or (g.24411.CDS.1513 or g.24411.CDS.3666) or (g.24411.CDS.3075 or g.24411.CDS.3375) | -
Glycerol Transport via Channel | Glycerol [cytosol] <=> Glycerol [extracellular space] | several | - | g.24411.CDS.1330 | -
Glycyl-L-glutamine transport via ABC system | ATP [cytosol] + Glycyl-L-glutamine [extracellular space] + H2O [cytosol] => ADP [cytosol] + Glycyl-L-glutamine [cytosol] + H+ [cytosol] + phosphate [cytosol] | several | - | g.24411.CDS.3132 or g.24411.CDS.3331 or g.24411.CDS.3482 or (g.24411.CDS.3666 or g.24411.CDS.1513) or (g.24411.CDS.3375 or g.24411.CDS.3075) | -
Glycyl-L-glutamate transport via ABC system | ATP [cytosol] + Glycyl-L-glutamate [extracellular space] + H2O [cytosol] => ADP [cytosol] + Glycyl-L-glutamate [cytosol] + H+ [cytosol] + phosphate [cytosol] | several | - | g.24411.CDS.3132 or g.24411.CDS.3331 or g.24411.CDS.3482 or (g.24411.CDS.3666 or g.24411.CDS.1513) or (g.24411.CDS.3075 or g.24411.CDS.3375) | -
Transport of Glycylleucine by the Apical Pept1 Amino Acid Transporters | Glycylleucine [extracellular space] + H+ [extracellular space] => Glycylleucine [cytosol] + H+ [cytosol] | several | - | g.24411.CDS.3132 or g.24411.CDS.3331 or g.24411.CDS.3482 or (g.24411.CDS.1513 or g.24411.CDS.3666) or (g.24411.CDS.3375 or g.24411.CDS.3075) | -
Glycyl-L-methionine transport via ABC system | ATP [cytosol] + Glycyl-L-methionine [extracellular space] + H2O [cytosol] => ADP [cytosol] + Glycyl-L-methionine [cytosol] + H+ [cytosol] + phosphate [cytosol] | several | - | g.24411.CDS.3132 or g.24411.CDS.3331 or g.24411.CDS.3482 or (g.24411.CDS.3666 or g.24411.CDS.1513) or (g.24411.CDS.3375 or g.24411.CDS.3075) | -
Glycyl-L-phenylalanine transport via ABC system | ATP [cytosol] + Glycylphenylalanine [extracellular space] + H2O [cytosol] => ADP [cytosol] + Glycylphenylalanine [cytosol] + H+ [cytosol] + phosphate [cytosol] | several | - | g.24411.CDS.3132 or g.24411.CDS.3331 or g.24411.CDS.3482 or (g.24411.CDS.1513 or g.24411.CDS.3666) or (g.24411.CDS.3375 or g.24411.CDS.3075) | -
Glycyl-L-proline transport via ABC system | ATP [cytosol] + Glycylproline [extracellular space] + H2O [cytosol] => ADP [cytosol] + Glycylproline [cytosol] + H+ [cytosol] + phosphate [cytosol] | several | - | g.24411.CDS.3132 or g.24411.CDS.3331 or g.24411.CDS.3482 or (g.24411.CDS.3666 or g.24411.CDS.1513) or (g.24411.CDS.3375 or g.24411.CDS.3075) | -
Glycyl-L-tyrosine transport via ABC system | ATP [cytosol] + Glycyl-L-tyrosine [extracellular space] + H2O [cytosol] => ADP [cytosol] + Glycyl-L-tyrosine [cytosol] + H+ [cytosol] + phosphate [cytosol] | several | - | g.24411.CDS.3132 or g.24411.CDS.3331 or g.24411.CDS.3482 or (g.24411.CDS.1513 or g.24411.CDS.3666) or (g.24411.CDS.3075 or g.24411.CDS.3375) | -

Subsystem: Transport, extracellular